Thermotoga maritima MSB8 SEED model (ModelSEED/ProjectNotebooks): Beta-Glucoside Metabolism
Organism: Thermotoga maritima MSB8
3 reactions and 2 genes.

1. Salicin 6-phosphate glucohydrolase, EC 3.2.1.86
   H2O + Salicin-6P ⇌ beta-D-Glucose 6-phosphate + Saligenin  (cytosol)
   Genes: peg.1270

2. Arbutin 6-phosphate glucohydrolase, EC 3.2.1.86
   H2O + Arbutin-6P ⇌ Quinol + beta-D-Glucose 6-phosphate  (cytosol)
   Genes: peg.1270

3. beta-D-Glucoside glucohydrolase, EC 3.2.1.21
   H2O + CELB ⇌ 2 beta-D-Glucose  (cytosol)
   Genes: peg.25

Genes: peg.1270, peg.25